# Cardiolipin Biosynthesis CL(a-13:0/a-17:0/i-15:0/a-25:0)[rac] (SMP0546122)

Organism: Bos taurus
Category: Metabolite Pathway / Metabolic
Propagated by homology from SMP0366350

## Description
Cardiolipin (CL) is an important component of the inner mitochondrial membrane where it constitutes about 20% of the total lipid composition. It is essential for the optimal function of numerous enzymes that are involved in mitochondrial energy metabolism (Wikipedia). Cardiolipin biosynthesis occurs mainly in the mitochondria, but there also exists an alternative synthesis route for CDP-diacylglycerol that takes place in the endoplasmic reticulum. This second route may supplement this pathway. All membrane-localized enzymes are coloured dark green in the image. First, dihydroxyacetone phosphate (or glycerone phosphate) from glycolysis is used by the cytosolic enzyme glycerol-3-phosphate dehydrogenase [NAD(+)] to synthesize sn-glycerol 3-phosphate. Second, the mitochondrial outer membrane enzyme glycerol-3-phosphate acyltransferase esterifies an acyl-group to the sn-1 position of sn-glycerol 3-phosphate to form 1-acyl-sn-glycerol 3-phosphate (lysophosphatidic acid or LPA). Third, the enzyme 1-acyl-sn-glycerol-3-phosphate acyltransferase converts LPA into phosphatidic acid (PA or 1,2-diacyl-sn-glycerol 3-phosphate) by esterifying an acyl-group to the sn-2 position of the glycerol backbone. PA is then transferred to the inner mitochondrial membrane to continue cardiolipin synthesis. Fourth, magnesium-dependent phosphatidate cytidylyltransferase catalyzes the conversion of PA into CDP-diacylglycerol. Fifth, CDP-diacylglycerol--glycerol-3-phosphate 3-phosphatidyltransferase synthesizes phosphatidylglycerophosphate (PGP). Sixth, phosphatidylglycerophosphatase and protein-tyrosine phosphatase dephosphorylates PGP to form phosphatidylglycerol (PG). Last, cardiolipin synthase catalyzes the synthesis of cardiolipin by transferring a phosphatidyl group from a second CDP-diacylglycerol to PG. It requires a divalent metal cation cofactor.

## Proteins
Glycerol-3-phosphate dehydrogenase [NAD(+)], cytoplasmic (GPD1, Q5EA88); Glycerol-3-phosphate dehydrogenase [NAD(+)], cytoplasmic (GPD1, Q2HJE6); Phosphatidate cytidylyltransferase 2 (CDS2, A0JNC1); CDP-diacylglycerol--glycerol-3-phosphate 3-phosphatidyltransferase, mitochondrial (PGS1, Q2KJ28); Glycerol-3-phosphate acyltransferase; 1-Acyl-sn-glycerol-3-phosphate acyltransferase epsilon; Phosphatidylglycerophosphatase and protein-tyrosine phosphatase 1; Cardiolipin synthase

## Genes in the diagram
GPAM, AGPAT4, PTPMT1, CRLS1

## Metabolites
Anteisoheptadecanoyl-CoA; Anteisotridecanoyl-CoA; CDP-DG(a-13:0/a-17:0); CDP-DG(i-15:0/a-25:0); Coenzyme A; Cytidine monophosphate; Cytidine triphosphate; Dihydroxyacetone phosphate; Glycerol 3-phosphate; Hydrogen Ion; LysoPA(a-13:0/0:0); NAD; NADH; PA(a-13:0/a-17:0); PG(16:0/16:0); PGP(a-13:0/a-17:0); Phosphate; Pyrophosphate; Water

## Reactions among these elements
1. Dihydroxyacetone phosphate + NADH => Glycerol 3-phosphate + NAD; catalysed by Glycerol-3-phosphate dehydrogenase [NAD(+)], cytoplasmic (GPD1)
2. Anteisotridecanoyl-CoA + Glycerol 3-phosphate => Coenzyme A + LysoPA(a-13:0/0:0); catalysed by Glycerol-3-phosphate acyltransferase
3. LysoPA(a-13:0/0:0) + Anteisoheptadecanoyl-CoA => PA(a-13:0/a-17:0) + Coenzyme A; catalysed by 1-Acyl-sn-glycerol-3-phosphate acyltransferase epsilon
4. Cytidine triphosphate + PA(a-13:0/a-17:0) => Pyrophosphate + CDP-DG(a-13:0/a-17:0); catalysed by Phosphatidate cytidylyltransferase 2
5. CDP-DG(a-13:0/a-17:0) + Glycerol 3-phosphate => PGP(a-13:0/a-17:0) + Cytidine monophosphate; catalysed by CDP-diacylglycerol--glycerol-3-phosphate 3-phosphatidyltransferase, mitochondrial

## References
PMID 16305752, PMID 16276094, PMID 19393038